SRR9220350.asm1 (Gibbons-Lab/2021_microbiome_course_data): Cell Wall/Membrane/Envelope Metabolism
Organism: an organism or community that the file does not name
3 reactions and 3 genes.
The model file names no subsystems; reactions are grouped by the subsystem or pathway that their identifiers have in BiGG, VMH, KEGG or MetaCyc, so a group may be only a fragment of its pathway.

reaction | equation | compartment | EC | gene rule | PMID
MI1PP_1: Myo-inositol 1-phosphatase | H2O + 1D-myo-Inositol 1-phosphate → Myo-Inositol + Phosphate | cytosol | - | k141_146_53 | -
UAGDP_1: UDP-N-acetylglucosamine diphosphorylase | N-Acetyl-D-glucosamine 1-phosphate + UTP + H+ → Diphosphate + UDP-N-acetyl-D-glucosamine | cytosol | - | k141_43_17 | -
UAGCVT_1: UDP-N-acetylglucosamine 1-carboxyvinyltransferase | Phosphoenolpyruvate + UDP-N-acetyl-D-glucosamine → Phosphate + UDP-N-acetyl-3-O-(1-carboxyvinyl)-D-glucosamine | cytosol | - | k141_53_28 | -

Genes: k141_146_53, k141_53_28, k141_43_17